A KEGG organism pathway
Organism: Riemerella anatipestifer RA-CH-2 (Prokaryotes > Bacteria > Bacteroidota > Riemerella)
Derived from the reference map by orthology, which does not show that the pathway is active here.

[Genes]
  G148_0976: Long-chain acyl-CoA synthetases (AMP-forming) [K01897; EC 6.2.1.3]
  G148_1222: hypothetical protein [K01897; EC 6.2.1.3]
  G148_1183: hypothetical protein [K00869; EC 2.7.1.36]
  G148_1428: Monomeric isocitrate dehydrogenase [K00031; EC 1.1.1.42]
  G148_0225: hypothetical protein [K01640; EC 4.1.3.4]
  G148_0128: Catalase [K03781; EC 1.11.1.6]
  G148_1592: Catalase [K03781; EC 1.11.1.6]
  G148_0526: hypothetical protein [K04565; EC 1.15.1.1]
  G148_0125: Superoxide dismutase [K04564; EC 1.15.1.1]

Name of this pathway: Peroxisome - Riemerella anatipestifer RA-CH-2
KEGG pathway rae04146
Class: Cellular Processes > Transport and catabolism
